Aromatic Compound degradation in an organism or community that the file does not name
Subsystem of SRR9219833.asm1 (Gibbons-Lab/2021_microbiome_course_data), a genome-scale metabolic model of an organism or community that the file does not name. It holds 5 reactions and 3 genes.
The model file names no subsystems; reactions are grouped by the subsystem or pathway that their identifiers have in BiGG, VMH, KEGG or MetaCyc, so a group may be only a fragment of its pathway.

1. Benzyl alcohol dehydrogenase (BZALDH), EC 1.1.1.1, 1.1.1.21, 1.1.1.90
   Benzyl alcohol + NAD+ <=> Benzaldehyde + H+ + NADH  (cytosol)
   Genes: k141_39_356

2. Benzaldehyde dehydrogenase (BZDH), EC 1.2.1.28, 1.2.1.29
   Benzaldehyde + H2O + NAD+ <=> Benzoate + 2 H+ + NADH  (cytosol)

3. Succinyl:benzoate CoA transferase (SUCBZT1)
   Benzoate + 4 H+ + Succinyl-CoA <=> Benzoyl-CoA + Succinate  (cytosol)

4. Benzoylsuccinyl-CoA thiolase (BSCT)
   CoA + 4 H+ + O-Succinylbenzoyl-CoA <=> Benzoyl-CoA + Succinyl-CoA  (cytosol)

5. 2-[hydroxy(phenyl)methyl]-succinyl-CoA dehydrogenase (HMPSCD)
   (Hydroxymethylphenyl)succinyl-CoA + NAD+ <=> H+ + NADH + O-Succinylbenzoyl-CoA  (cytosol)
   Genes: k141_16_182 and k141_16_486

Genes: k141_39_356, k141_16_182, k141_16_486